One subsystem of blankName (saracardoso/Metabolic_Models), a genome-scale metabolic model of Homo sapiens: 13 reactions and 10 genes.

- 4(R),8-dimethyl-nonanoyl-CoA + FAD → 4(R),8-dimethyl-trans-2-nonenoyl-CoA + FADH2 in the mitochondria. MAR03522 (EC 1.3.8.7, 1.3.8.8), encoded by ACADL or ACADM. PMID 10407780, 9819701, 9469587, 10407780, 9819701, 9469587.
- 4(R),8-dimethyl-trans-2-nonenoyl-CoA + H2O → 3(S)-hydroxy-4(R),8-dimethyl-nonanoyl-CoA in the mitochondria. MAR03523 (EC 4.2.1.17), encoded by HADHA and EHHADH and ECHS1. PMID 10407780, 9819701, 9469587, 10407780, 9819701, 9469587.
- 3(S)-hydroxy-4(R),8-dimethyl-nonanoyl-CoA + NAD+ → 3-oxo-4(R),8-dimethyl-nonanoyl-CoA + H+ + NADH in the mitochondria. MAR03524 (EC 1.1.1.35, 1.1.1.211), encoded by HSD17B10 and HADHA and HADH. PMID 10407780, 9819701, 9469587, 10407780, 9819701, 9469587.
- 3-oxo-4(R),8-dimethyl-nonanoyl-CoA + CoA → 2(R),6-dimethyl-heptanoyl-CoA + acetyl-CoA in the mitochondria. MAR03525 (EC 2.3.1.16, 1.1.1.211), encoded by HADHA and HADHB and ACAA2. PMID 10407780, 9819701, 9469587, 10407780, 9819701, 9469587.
- 2(R),6-dimethyl-heptanoyl-CoA → 2(S),6-dimethyl-heptanoyl-CoA in the mitochondria. MAR03526 (EC 5.1.99.4), encoded by AMACR. PMID 10407780, 9819701, 9469587, 10407780, 9819701, 9469587.
- 2(S),6-dimethyl-heptanoyl-CoA + FAD → 2,6-dimethyl-trans-2-heptenoyl-CoA + FADH2 in the mitochondria. MAR03527 (EC 1.3.8.7, 1.3.8.8), encoded by ACADL or ACADM. PMID 10407780, 9819701, 9469587, 9819701, 9469587, 10407780.
- 2,6-dimethyl-trans-2-heptenoyl-CoA + H2O → 3(S)-hydroxy-2(S),6-dimethyl-heptanoyl-CoA in the mitochondria. MAR03528 (EC 4.2.1.17), encoded by HADHA and EHHADH and ECHS1. PMID 9469587, 10407780, 9819701, 9469587, 10407780, 9819701.
- 3(S)-hydroxy-2(S),6-dimethyl-heptanoyl-CoA + NAD+ → 3-oxo-(2S)-methylisocapryloyl-CoA + H+ + NADH in the mitochondria. MAR03529 (EC 1.1.1.35, 1.1.1.211), encoded by HSD17B10 and HADHA and HADH. PMID 10407780, 9819701, 9469587, 10407780, 9819701, 9469587.
- 3-oxo-(2S)-methylisocapryloyl-CoA + CoA → 4-methyl-pentanoyl-CoA + propanoyl-CoA in the mitochondria. MAR03530 (EC 2.3.1.16, 1.1.1.211), encoded by HADHA and HADHB and ACAA2. PMID 10407780, 9819701, 9469587, 10407780, 9819701, 9469587.
- 4-methyl-pentanoyl-CoA + FAD → 4-methyl-trans-2-pentenoyl-CoA + FADH2 in the mitochondria. MAR03531 (EC 1.3.8.7, 1.3.8.8), encoded by ACADL or ACADM. PMID 9469587, 9819701, 9819701, 10407780, 10407780, 9469587.
- 4-methyl-trans-2-pentenoyl-CoA + H2O → 3(S)-hydroxy-4-methyl-pentanoyl-CoA in the mitochondria. MAR03532 (EC 4.2.1.17), encoded by HADHA and EHHADH and ECHS1. PMID 10407780, 9819701, 9469587, 10407780, 9819701, 9469587.
- 3(S)-hydroxy-4-methyl-pentanoyl-CoA + NAD+ → 3-oxo-4-methyl-pentanoyl-CoA + H+ + NADH in the mitochondria. MAR03533 (EC 1.1.1.35, 1.1.1.211), encoded by HSD17B10 and HADHA and HADH. PMID 10407780, 9819701, 9469587, 10407780, 9819701, 9469587.
- 3-oxo-4-methyl-pentanoyl-CoA + CoA → acetyl-CoA + isobutyryl-CoA in the mitochondria. MAR03534 (EC 2.3.1.16, 1.1.1.211), encoded by HADHA and HADHB and ACAA2. PMID 10407780, 9819701, 9469587, 10407780, 9819701, 9469587.

Subsystem: Beta oxidation of branched-chain fatty acids (mitochondrial)